A KEGG organism pathway
Organism: Acinetobacter sp. NyZ410 (Prokaryotes > Bacteria > other Gammaproteobacteria > Acinetobacter)
The steps and any description are KEGG's general ones. This genome's genes are matched to them by orthology.
Only part of this genome's gene assignments is listed here.

Reactions:
4-Aminobutanoate <=> Succinate semialdehyde. 4-Aminobutanoate + 2-Oxoglutarate <=> Succinate semialdehyde + L-Glutamate (R01648, EC 2.6.1.19). Catalysed by 4-aminobutyrate aminotransferase: gabT (MTO68_17815).
Succinate <=> Fumarate. Quinone + Succinate <=> Hydroquinone + Fumarate (R02164, EC 1.3.5.1). Catalysed by succinate dehydrogenase membrane anchor subunit: sdhD (MTO68_16885).
Pyruvate => (S)-2-Acetolactate. (S)-2-Acetolactate + CO2 <=> 2 Pyruvate (R00226, EC 2.2.1.6). Catalysed by acetolactate synthase I/III small subunit: ilvN (MTO68_20255).
Butanoyl-CoA => Crotonoyl-CoA. Butanoyl-CoA + FAD <=> FADH2 + Crotonoyl-CoA (R01175, EC 1.3.8.1). Catalysed by butyryl-CoA dehydrogenase: MTO68_11900.
Crotonoyl-CoA <=> (S)-3-Hydroxybutanoyl-CoA. (S)-3-Hydroxybutanoyl-CoA <=> Crotonoyl-CoA + H2O (R03026, EC 4.2.1.17). Catalysed by 3-hydroxyacyl-CoA dehydrogenase / enoyl-CoA hydratase / 3-hydroxybutyryl-CoA epimerase / enoyl-CoA isomerase: fadB (MTO68_01350).
(S)-3-Hydroxybutanoyl-CoA <=> Acetoacetyl-CoA. (S)-3-Hydroxybutanoyl-CoA + NAD+ <=> Acetoacetyl-CoA + NADH + H+ (R01975, EC 1.1.1.35). Catalysed by 3-hydroxyacyl-CoA dehydrogenase / enoyl-CoA hydratase / 3-hydroxybutyryl-CoA epimerase / enoyl-CoA isomerase: fadB.
(S)-3-Hydroxybutanoyl-CoA <=> (R)-3-Hydroxybutanoyl-CoA (R03276, EC 5.1.2.3). Catalysed by 3-hydroxyacyl-CoA dehydrogenase / enoyl-CoA hydratase / 3-hydroxybutyryl-CoA epimerase / enoyl-CoA isomerase: fadB.

This pathway is Butanoate metabolism - Acinetobacter sp. NyZ410.
KEGG pathway acny00650
Class: Metabolism > Carbohydrate metabolism
